AGORA2 Enterococcus faecalis TX4244: Galactose metabolism
Organism: Enterococcus faecalis TX4244
11 reactions and 21 genes.

1. 2-dehydro-3-deoxy-6-phosphogalactonate aldolase (DDPGALA), EC 4.1.2.21
   2-Dehydro-3-deoxy-D-galactonate 6-phosphate <=> Glyceraldehyde 3-phosphate + Pyruvate  (cytosol)
   Genes: WP_002354733.1 or HMPREF9497_RS13410
   MetaNetX MNXR55208

2. Tagatose-bisphosphate aldolase (TGBPA), EC 4.1.2.40
   D-Tagatose 1,6-biphosphate <=> Dihydroxyacetone phosphate + Glyceraldehyde 3-phosphate  (cytosol)
   Genes: HMPREF9497_RS13735 or HMPREF9497_RS11780
   MetaNetX MNXR51075

3. galactose-6-phosphate isomerase (GAL6PI), EC 5.3.1.26
   6-Phospho-D-galactose <=> D-Tagatose 6-phosphate  (cytosol)
   Genes: HMPREF9497_RS11975 or HMPREF9497_RS11970
   MetaNetX MNXR55526

4. 3-Ketolactose galactohydrolase (KLGH)
   3-Ketolactose + H2O <=> 3-Keto-beta-D-galactose + beta D-glucose  (cytosol)
   Genes: WP_033592075.1 or WP_033627483.1 or HMPREF9497_RS11770

5. b-galactosidase (LACZ), EC 3.2.1.23
   H2O + Lactose => D-Galactose + D-glucose  (cytosol)
   Genes: (HMPREF9497_RS11770 or WP_033592075.1 or WP_033627483.1) or (HMPREF9497_RS11770 or WP_033592075.1 or WP_033627483.1)
   MetaNetX MNXR93705

6. Galactokinase (GALK), EC 2.7.1.6
   ATP + D-Galactose => ADP + D-galactopyranose 1-phosphate + H+  (cytosol)
   Genes: WP_002382071.1 or HMPREF9497_RS16155
   MetaNetX MNXR32659

7. Galactose-1-Phosphate Uridylyltransferase (GALT), EC 2.7.7.10, 2.7.7.64
   D-galactopyranose 1-phosphate + H+ + UTP <=> Diphosphate + UDP-D-galactose(2-)  (cytosol)
   Genes: WP_025187736.1 or HMPREF9497_RS06165 or WP_002413536.1 or HMPREF9497_RS06170
   Rhea 14212; KEGG R00502; MetaNetX MNXR100014

8. UDPglucose 4-Epimerase (UDPG4E), EC 5.1.3.2
   UDPglucose <=> UDP-D-galactose(2-)  (cytosol)
   Genes: HMPREF9497_RS13465 or HMPREF9497_RS14000 or HMPREF9497_RS17305
   KEGG R00291; MetaNetX MNXR105057

9. UDPglucose-Hexose-1-Phosphate Uridylyltransferase (UGLT), EC 2.7.7.12
   D-galactopyranose 1-phosphate + UDPglucose <=> D-Glucose 1-phosphate + UDP-D-galactose(2-)  (cytosol)
   KEGG R00955; MetaNetX MNXR105090

10. UTP-Glucose-1-Phosphate Uridylyltransferase (GALU), EC 2.7.7.9
   D-Glucose 1-phosphate + H+ + UTP <=> Diphosphate + UDPglucose  (cytosol)
   Genes: HMPREF9497_RS11495 or WP_002357314.1
   MetaNetX MNXR69105

11. 1,4-Lactone hydroxyacylhydrolase (LHAH)
   1,4-Lactone + H2O <=> 4-Hydroxyacid + H+  (cytosol)
   Genes: WP_002356252.1

Genes: WP_002354733.1, HMPREF9497_RS13410, HMPREF9497_RS11975, HMPREF9497_RS11970, WP_002382071.1, HMPREF9497_RS16155, WP_025187736.1, HMPREF9497_RS06165, WP_002413536.1, HMPREF9497_RS06170, HMPREF9497_RS11495, WP_002357314.1, WP_033592075.1, WP_033627483.1, HMPREF9497_RS11770, WP_002356252.1, HMPREF9497_RS13735, HMPREF9497_RS11780, HMPREF9497_RS13465, HMPREF9497_RS14000, HMPREF9497_RS17305